585528.6 (emmamglass/bacterialvaginosis_interactions): Nicotinate and nicotinamide metabolism
Organism: Gardnerella vaginalis ATCC 14018 = JCM 11026
13 reactions and 13 genes.
The model file names no subsystems; reactions are grouped by the subsystem or pathway that their identifiers have in BiGG, VMH, KEGG or MetaCyc, so a group may be only a fragment of its pathway.
The model names genes by KEGG entries, such as poc:NCTC13071_01717. These are probably homologs, not this organism's own genes.

1. NAD diphosphatase (rxn38181_c), EC 3.6.1.22, 3.6.1.9
   H2O + NAD → AMP + 2 H+ + Nicotinamide ribonucleotide  (cytosol)
   Genes: poc:NCTC13071_01717

2. Nicotinamide ribonucleotide phosphohydrolase (rxn30860_c), EC 3.1.3.5
   Nicotinamide ribonucleotide + H2O ⇌ N-Ribosylnicotinamide + Phosphate  (cytosol)
   Genes: bih:BIP78_1623

3. N-ribosylnicotinamide ribohydrolase (rxn15165_c), EC 3.2.2.-, 3.2.2.1
   H2O + N-Ribosylnicotinamide → beta-D-Ribofuranose + H+ + Nicotinamide  (cytosol)
   Genes: gvh:HMPREF9231_1032 or gvg:HMPREF0421_20900 or gvg:HMPREF0421_21146

4. Nicotinamidase (rxn38280_c), EC 3.5.1.19, 3.5.1.4
   Nicotinamide + H2O ⇌ Niacin + NH3  (cytosol)
   Genes: tep:TepRe1_1603

5. Nicotinate Phosphoribosyltransferase (rxn31946_c), EC 2.4.2.11
   PPi + Nicotinate ribonucleotide ⇌ PRPP + Niacin  (cytosol)
   Genes: aaxa:NCTC10138_01451 or gvg:HMPREF0421_21136

6. Atp:Nicotinamide-Nucleotide Adenylyltransferase, Nucleus (rxn35311_c), EC 2.7.7.1, 2.7.7.18
   ATP + Nicotinamide ribonucleotide ⇌ NAD + PPi  (cytosol)
   Genes: gvg:HMPREF0421_20862 or mul:MUL_3692

7. Nicotinamide-D-ribonucleotide amidohydrolase (rxn01669_c), EC 3.5.1.42
   H2O + Nicotinamide ribonucleotide ⇌ NH3 + Nicotinate ribonucleotide  (cytosol)
   Genes: gvg:HMPREF0421_20869

8. Nicotinate D-ribonucleotide phosphohydrolase (rxn02400_c), EC 3.1.3.5
   Nicotinate ribonucleotide + H2O → Nicotinate D-ribonucleoside + Phosphate  (cytosol)
   Genes: bih:BIP78_1623

9. Atp:Nicotinamide-Nucleotide Adenylyltransferase, Nucleus (rxn35310_c), EC 2.7.7.1, 2.7.7.18
   ATP + Nicotinate ribonucleotide → Deamido-NAD + PPi  (cytosol)
   Genes: gvg:HMPREF0421_20862 or mul:MUL_3692

10. Deamino-NAD+ nucleotidohydrolase (rxn02154_c), EC 3.6.1.22, 3.6.1.9
   H2O + Deamido-NAD ⇌ AMP + 2 H+ + Nicotinate ribonucleotide  (cytosol)
   Genes: poc:NCTC13071_01717

11. Nad(+) Synthase (Glutamine-Hydrolysing) (rxn33083_c), EC 6.3.5.1
   H2O + ATP + L-Glutamine + Deamido-NAD → NAD + PPi + AMP + L-Glutamate + 2 H+  (cytosol)
   Genes: gvg:HMPREF0421_20632

12. 2,6-dihydroxypseudooxynicotinehydrolase (rxn07346_c), EC 3.7.1.-, 3.7.1.19
   2,6-Dihydroxypseudooxynicotine + H2O ⇌ 4-Methylaminobutyrate + 2,6-Dihydroxypyridine + H+  (cytosol)
   Genes: nca:Noca_0613

13. ATP:NAD+ 2'-phosphotransferase (rxn00077_c), EC 2.7.1.23
   ATP + NAD ⇌ NADP + ADP + H+  (cytosol)